SRR9206169.asm1 (Gibbons-Lab/2021_microbiome_course_data): Transport, ABC system
Organism: an organism or community that the file does not name
4 reactions and 5 genes.
The model file names no subsystems; reactions are grouped by the subsystem or pathway that their identifiers have in BiGG, VMH, KEGG or MetaCyc, so a group may be only a fragment of its pathway.

1. L Alaninylglutamate  LalaLglu  transport via ABC system  periplasm (ALAGLUabcpp)
   L-alanine-L-glutamate [periplasm] + ATP [cytosol] + H2O [cytosol] => L-alanine-L-glutamate [cytosol] + ADP [cytosol] + H+ [cytosol] + Phosphate [cytosol]
   Genes: k141_38_28

2. Carnosine transport via ABC system  periplasm (CARNabcpp)
   ATP [cytosol] + L-Carnosine [periplasm] + H2O [cytosol] => ADP [cytosol] + L-Carnosine [cytosol] + H+ [cytosol] + Phosphate [cytosol]
   Genes: k141_38_28

3. Phenylacetaldehyde transport via ABC system  periplasm (PACALtabcpp)
   ATP [cytosol] + H2O [cytosol] + Phenylacetaldehyde [periplasm] => ADP [cytosol] + H+ [cytosol] + Phenylacetaldehyde [cytosol] + Phosphate [cytosol]
   Genes: k141_25_94

4. Urea transport via ABC system (periplasm) (UREAabcpp)
   ATP [cytosol] + H2O [cytosol] + Urea [periplasm] => ADP [cytosol] + H+ [cytosol] + Phosphate [cytosol] + Urea [cytosol]
   Genes: (k141_25_15 and k141_35_26) or (k141_35_26 and k141_76_88)
   Rhea 32803, 32804; MetaNetX MNXR105155

Genes: k141_38_28, k141_25_94, k141_25_15, k141_35_26, k141_76_88